Citrobacter_portucalensis_Metacyc (JunGeng/Microbiota-D3): L-valine biosynthesis
Organism: Citrobacter portucalensis
4 reactions and 8 genes.

reaction | equation | compartment | EC | gene rule | PMID
BRANCHED-CHAINAMINOTRANSFERVAL-RXN: valine transaminase;L-valine:2-oxoglutarate aminotransferase;branched chain amino acid transaminase | 2-oxoglutarate + L-valine <-> 3-methyl-2-oxobutanoate + L-glutamate | system | 2.6.1.42 | WP_003018014.1 | -
ACETOLACTSYN-RXN: pyruvate:pyruvate acetaldehydetransferase (decarboxylating);alpha-acetolactate synthase;(S)-2-acetolactate synthase | H+ + 2 pyruvate -> (S)-2-acetolactate + CO2 | system | 2.2.1.6 | ilvM or ilvN or ilvN or WP_020996230.1 or WP_079934374.1 or WP_079935205.1 | -
ACETOLACTREDUCTOISOM-RXN: (R)-2,3-dihydroxy-3-methylbutanoate isomeroreductase;(2R)-2,3-dihydroxy-3-methylbutanoate:NADP+ oxidoreductase (isomerizing) | (S)-2-acetolactate + NADPH + H+ -> (2R)-2,3-dihydroxy-3-methylbutanoate + NADP+ | system | 1.1.1.86 | WP_003829020.1 | -
DIHYDROXYISOVALDEHYDRAT-RXN: 2,3-dihydroxy-isovalerate dehydratase;(R)-2,3-dihydroxy-3-methylbutanoate dehydratase | (2R)-2,3-dihydroxy-3-methylbutanoate -> 3-methyl-2-oxobutanoate + H2O | system | 4.2.1.9 | WP_003829028.1 | -

Genes: WP_003829028.1, WP_003018014.1, ilvM, ilvN, WP_020996230.1, WP_079934374.1, WP_079935205.1, WP_003829020.1